A KEGG organism pathway
Organism: Mycobacterium canettii CIPT 140010059 (Prokaryotes > Bacteria > Actinomycetota > Mycobacterium)
Projected from a reference pathway through KEGG orthologs, so not all of it need apply to this organism.

Reactions
* 5'-Deoxy-5-fluorocytidine => Doxifluridine (JP19/INN). 5'-Deoxy-5-fluorocytidine + H2O <=> 5'-Deoxy-5-fluorouridine + Ammonia (R08221, EC 3.5.4.5). Catalysed by cytidine deaminase: cdd (MCAN_33411).
* Doxifluridine (JP19/INN) => Fluorouracil (JP19/USP/INN). 5'-Deoxy-5-fluorouridine + Orthophosphate <=> 5-FU + 5-Deoxyribose-1-phosphate (R08222, EC 2.4.2.4). Catalysed by thymidine phosphorylase: deoA (MCAN_33401).
* 5-Fluorodeoxyuridine diphosphate => 5-Fluorodeoxyuridine triphosphate. ATP + 5-Fluorodeoxyuridine diphosphate <=> ADP + 5-Fluorodeoxyuridine triphosphate (R11895, EC 2.7.4.6). Catalysed by nucleoside-diphosphate kinase: ndkA (MCAN_24841).
* 5-Fluorodeoxyuridine triphosphate => 5-Fluorodeoxyuridine monophosphate. 5-Fluorodeoxyuridine triphosphate + H2O <=> 5-Fluorodeoxyuridine monophosphate + Diphosphate (R11896, EC 3.6.1.23). Catalysed by dUTP diphosphatase: dut (MCAN_27231).
* 5-Fluorouridine diphosphate => 5-Fluorouridine triphosphate. ATP + 5-Fluorouridine diphosphate <=> ADP + 5-Fluorouridine triphosphate (R11894, EC 2.7.4.6). Catalysed by nucleoside-diphosphate kinase: ndkA.
* Fluorouracil (JP19/USP/INN) <=> Floxuridine (USP/INN). 5-FU + 2-Deoxy-D-ribose 1-phosphate <=> 5-Fluorodeoxyuridine + Orthophosphate (R08230, EC 2.4.2.4). Catalysed by thymidine phosphorylase: deoA.
* 6-Methylmercaptopurine => 6-Methylthiopurine 5'-monophosphate ribonucleotide. 6-Methylmercaptopurine + 5-Phospho-alpha-D-ribose 1-diphosphate <=> 6-Methylthiopurine 5'-monophosphate ribonucleotide + Diphosphate (R08238, EC 2.4.2.8). Catalysed by hypoxanthine phosphoribosyltransferase: hpt (MCAN_36361).
* Mercaptopurine (INN) => 6-Thioinosine-5'-monophosphate. 6-Mercaptopurine + 5-Phospho-alpha-D-ribose 1-diphosphate <=> 6-Thioinosine-5'-monophosphate + Diphosphate (R08237, EC 2.4.2.8). Catalysed by hypoxanthine phosphoribosyltransferase: hpt.
* 6-Thioinosine-5'-monophosphate => 6-Thioxanthine 5'-monophosphate. 6-Thioinosine-5'-monophosphate + NAD+ + H2O <=> 6-Thioxanthine 5'-monophosphate + NADH + H+ (R08240, EC 1.1.1.205). Catalysed by IMP dehydrogenase: guaB3 (MCAN_34341), guaB2 (MCAN_34351).
* 6-Thioxanthine 5'-monophosphate => 6-Thioguanosine monophosphate. 6-Thioxanthine 5'-monophosphate + ATP + L-Glutamine + H2O <=> 6-Thioguanosine monophosphate + AMP + Diphosphate + L-Glutamate (R08244, EC 6.3.5.2). Catalysed by GMP synthase (glutamine-hydrolysing): guaA (MCAN_34201).
* 6-Mercaptopurine ribonucleoside triphosphate => 6-Thioinosine-5'-monophosphate. 6-Mercaptopurine ribonucleoside triphosphate + H2O <=> 6-Thioinosine-5'-monophosphate + Diphosphate (R08243, EC 3.6.1.66). Catalysed by XTP/dITP diphosphohydrolase: MCAN_13591.
* Tioguanine (INN) => 6-Thioguanosine monophosphate. Thioguanine + 5-Phospho-alpha-D-ribose 1-diphosphate <=> 6-Thioguanosine monophosphate + Diphosphate (R08245, EC 2.4.2.8). Catalysed by hypoxanthine phosphoribosyltransferase: hpt.
* Isoniazid (JP19/USP/INN) => N-Acetylisoniazid. Acetyl-CoA + Isoniazid <=> CoA + N-Acetylisoniazid (R08248, EC 2.3.1.5). Catalysed by arylamine N-acetyltransferase: nat (MCAN_35771).
* Acetylhydrazine => N,N'-Diacetylhydrazine. Acetyl-CoA + Acetylhydrazine <=> CoA + N,N'-Diacetylhydrazine (R08250, EC 2.3.1.5). Catalysed by arylamine N-acetyltransferase: nat.
* Hydrazine => Acetylhydrazine. Acetyl-CoA + Hydrazine <=> CoA + Acetylhydrazine (R11902, EC 2.3.1.5). Catalysed by arylamine N-acetyltransferase: nat.
* Isoniazid (JP19/USP/INN) => Isonicotinoyl radical. Isoniazid + Hydrogen peroxide <=> Isonicotinoyl radical + Diimine + 2 H2O (R11906, EC 1.11.1.21). Catalysed by catalase-peroxidase: katG (MCAN_19241).

Compounds on the reference map, across all species
NAD+; NADP+; R-S-Glutathione; 6-Mercaptopurine; 5-Fluorodeoxyuridine monophosphate; 6-Thioinosine-5'-monophosphate; Hydrazine; Fluoroacetate; Azathioprine; Isoniazid; Isonicotinic acid; Acetylhydrazine; N-Acetylisoniazid; Thioguanine; 5-FU; SN-38; SN38 glucuronide; 5-Fluorodeoxyuridine; Capecitabine; Tegafur; 5'-Deoxy-5-fluorouridine; Carmofur; APC; NPC; 6-Thiourate; 6-Methylmercaptopurine; 6-Methylthiopurine 5'-monophosphate ribonucleotide; 6-Mercaptopurine ribonucleoside 5'-diphosphate; 6-Mercaptopurine ribonucleoside triphosphate; 6-Thioxanthine 5'-monophosphate; 6-Thioguanosine monophosphate; 6-Methylthioguanosine monophosphate; 1-Methyl-4-nitroimidazole; N,N'-Diacetylhydrazine; Isonicotinylglycine; Isoniazid pyruvate; Isoniazid alpha-ketoglutaric acid; 5,6-Dihydro-5-fluorouracil; alpha-Fluoro-beta-ureidopropionic acid; alpha-Fluoro-beta-alanine; 5-Fluorouridine; 5-Fluorouridine monophosphate; 5'-Deoxy-5-fluorocytidine; Irinotecan; 5-Fluorouridine diphosphate; 5-Fluorouridine triphosphate; 5-Fluorodeoxyuridine diphosphate; 5-Fluorodeoxyuridine triphosphate; Isonicotinoyl radical; Hepatotoxins; Isonicotinoyl-NAD adduct; Isonicotinoyl-NADP adduct

The pathway described above: Drug metabolism - other enzymes - Mycobacterium canettii CIPT 140010059
KEGG pathway mce00983
Class: Metabolism > Xenobiotics biodegradation and metabolism
